Lactobacillus reuteri CF48-3A (Tjmoutinho/Lactobacillus): Ubiquinone and other terpenoid-quinone biosynthesis
Organism: Limosilactobacillus reuteri CF48-3A
8 reactions and 4 genes.
The model file names no subsystems; reactions are grouped by the subsystem or pathway that their identifiers have in BiGG, VMH, KEGG or MetaCyc, so a group may be only a fragment of its pathway.

- 2-Oxoglutarate + L-Tyrosine ⇌ L-Glutamate + p-hydroxyphenylpyruvate in the cytosol. L-Tyrosine:2-oxoglutarate aminotransferase (EC 2.6.1.1, 2.6.1.5, 2.6.1.57), encoded by 525341_._3_._peg_._1395 or 525341_._3_._peg_._405 or 525341_._3_._peg_._642.
- H+ + Succinylbenzoyl-CoA → H2O + 1,4-Dihydroxy-2-naphthoyl-CoA in the cytosol. 4-(2-carboxyphenyl)-4-oxobutanoyl-CoA dehydratase (cyclizing) (EC 4.1.3.36), encoded by 525341_._3_._peg_._1600.
- S-Adenosyl-L-methionine + 2-Octaprenyl-6-hydroxyphenol → S-Adenosyl-homocysteine + H+ + 2-Octaprenyl-6-methoxyphenol in the cytosol. S-adenosyl-L-methionine:3-(all-trans-octaprenyl)benzene-1,2-diol 2-O-methyltransferase (EC 2.1.1.222), no gene assigned.
- S-Adenosyl-L-methionine + 2-Octaprenyl-6-methoxy-1,4-benzoquinone → S-Adenosyl-homocysteine + H+ + 2-Octaprenyl-3-methyl-6-methoxy-1,4-benzoquinone in the cytosol. rxn03397_c (EC 2.1.1.201), no gene assigned.
- NADPH + O2 + H+ + 2-Octaprenyl-3-methyl-6-methoxy-1,4-benzoquinone → H2O + NADP + 2-Octaprenyl-3-methyl-5-hydroxy-6-methoxy-1,4-benzoquinone in the cytosol. 2-Octaprenyl-3-methyl-6-methoxy-1,4-benzoquinone ,NADPH2:oxygen oxidoreductase (EC 1.14.13.-), no gene assigned.
- S-Adenosyl-L-methionine + 2-Octaprenyl-3-methyl-5-hydroxy-6-methoxy-1,4-benzoquinone → S-Adenosyl-homocysteine + H+ + Ubiquinone-8 in the cytosol. 3-demethylubiquinone-9 3-o-methyltransferase (EC 2.1.1.64), no gene assigned.
- 4-Hydroxybenzoate + Farnesylfarnesylgeraniol → PPi + H+ + 3-Octaprenyl-4-hydroxybenzoate in the cytosol. all-trans-octaprenyl-diphosphate:4-hydroxybenzoate 3-octaprenyltransferase (EC 2.5.1.-, 2.5.1.39), no gene assigned.
- H+ + 3-Octaprenyl-4-hydroxybenzoate → CO2 + 2-Octaprenylphenol in the cytosol. 3-octaprenyl-4-hydroxybenzoate carboxy-lyase (EC 4.1.1.-), no gene assigned.